blankName (saracardoso/Metabolic_Models): Transport reactions (part 1 of 21)
Organism: Homo sapiens
4034 reactions and 586 genes.

1. MAR07294
   glucosyl-(alpha-D-mannosyl)6-beta-D-mannosyl-diacetylchitobiosyl-L-asparagine (protein) [endoplasmic reticulum] => glucosyl-(alpha-D-mannosyl)6-beta-D-mannosyl-diacetylchitobiosyl-L-asparagine (protein) [Golgi apparatus]

2. MAR07295
   (alpha-D-Glucosyl)3-(alpha-D-mannosyl)8-beta-D-mannosyl-diacetylchitobiosyl-L-asparagine (protein) [endoplasmic reticulum] => (alpha-D-Glucosyl)3-(alpha-D-mannosyl)8-beta-D-mannosyl-diacetylchitobiosyl-L-asparagine (protein) [Golgi apparatus] Closed in the default model.

3. MAR07296
   (alpha-D-Glucosyl)2-(alpha-D-mannosyl)8-beta-D-mannosyl-diacetylchitobiosyl-L-asparagine (protein) [endoplasmic reticulum] => (alpha-D-Glucosyl)2-(alpha-D-mannosyl)8-beta-D-mannosyl-diacetylchitobiosyl-L-asparagine (protein) [Golgi apparatus] Closed in the default model.

4. MAR07297
   (alpha-D-Glucosyl)-(alpha-D-mannosyl)8-beta-D-mannosyl-diacetylchitobiosyl-L-asparagine (protein) [endoplasmic reticulum] => (alpha-D-Glucosyl)-(alpha-D-mannosyl)8-beta-D-mannosyl-diacetylchitobiosyl-L-asparagine (protein) [Golgi apparatus] Closed in the default model.

5. MAR07298
   glucosyl-(alpha-D-mannosyl)7-beta-D-mannosyl-diacetylchitobiosyl-L-asparagine, isoform B (protein) [endoplasmic reticulum] => glucosyl-(alpha-D-mannosyl)7-beta-D-mannosyl-diacetylchitobiosyl-L-asparagine, isoform B (protein) [Golgi apparatus] Closed in the default model.

6. MAR07299
   glucosyl-(alpha-D-mannosyl)7-beta-D-mannosyl-diacetylchitobiosyl-L-asparagine, isoform C (protein) [endoplasmic reticulum] => glucosyl-(alpha-D-mannosyl)7-beta-D-mannosyl-diacetylchitobiosyl-L-asparagine, isoform C (protein) [Golgi apparatus] Closed in the default model.

7. MAR07300
   (alpha-D-mannosyl)7-beta-D-mannosyl-diacetylchitobiosyl-L-asparagine, isoform B (protein) [endoplasmic reticulum] => (alpha-D-mannosyl)7-beta-D-mannosyl-diacetylchitobiosyl-L-asparagine, isoform B (protein) [Golgi apparatus] Closed in the default model.

8. MAR02514
   (4Z,7Z,10Z,13Z,16Z,19Z)-docosahexaenoyl-CoA [cytosol] <=> (4Z,7Z,10Z,13Z,16Z,19Z)-docosahexaenoyl-CoA [peroxisome]

9. MAR02412
   (4Z,7Z,10Z,13Z,16Z)-docosapentaenoyl-CoA [cytosol] <=> (4Z,7Z,10Z,13Z,16Z)-docosapentaenoyl-CoA [peroxisome]

10. MAR03106
   acetyl-CoA [cytosol] <=> acetyl-CoA [peroxisome]

11. MAR03481
   phytanoyl-CoA [cytosol] <=> phytanoyl-CoA [peroxisome]
   Genes: SCP2

12. MAR03517
   4(R),8-dimethyl-nonanoyl-CoA [cytosol] <=> 4(R),8-dimethyl-nonanoyl-CoA [peroxisome]

13. MAR01619, EC 6.2.1.7
   3alpha,7alpha,12alpha-trihydroxy-5beta-cholestanate [cytosol] <=> 3alpha,7alpha,12alpha-trihydroxy-5beta-cholestanate [endoplasmic reticulum]
   Genes: SLC27A5 or SLC27A2
   Evidence: PMID 12543708

14. MAR01620, EC 6.2.1.7
   3alpha,7alpha,12alpha-trihydroxy-5beta-cholestanate [cytosol] <=> 3alpha,7alpha,12alpha-trihydroxy-5beta-cholestanate [mitochondria]
   Genes: SLC27A5 or SLC27A2
   Evidence: PMID 12543708

15. Lipid, Flip-Flop Intracellular Transport (MAR01779), EC 2.3.1.21
   3alpha,7alpha,12alpha-trihydroxy-5beta-cholestanate [mitochondria] <=> 3alpha,7alpha,12alpha-trihydroxy-5beta-cholestanate [peroxisome]
   Evidence: PMID 12840657

16. MAR01622
   3alpha,7alpha,12alpha-trihydroxy-5beta-cholestanate [cytosol] + ATP [cytosol] + H2O [cytosol] => 3alpha,7alpha,12alpha-trihydroxy-5beta-cholestanate [peroxisome] + ADP [cytosol] + H+ [cytosol] + Pi [cytosol]
   Genes: ABCD3
   Evidence: PMID 17173541 Closed in the default model.

17. MAR01623
   3alpha,7alpha,12alpha-trihydroxy-5beta-cholestanate [cytosol] => 3alpha,7alpha,12alpha-trihydroxy-5beta-cholestanate [peroxisome] Closed in the default model.

18. MAR01629, EC 1.14.13.95
   25(R)THCA-CoA [cytosol] <=> 25(R)THCA-CoA [peroxisome]
   Genes: CYP8B1
   Evidence: PMID 12543708

19. MAR01630, EC 1.14.13.95
   25(R)THCA-CoA [cytosol] <=> 25(R)THCA-CoA [mitochondria]
   Genes: CYP8B1
   Evidence: PMID 12543708

20. MAR01631, EC 1.14.13.95
   25(R)THCA-CoA [cytosol] <=> 25(R)THCA-CoA [endoplasmic reticulum]
   Genes: CYP8B1
   Evidence: PMID 12543708

21. Postulated Transport Reaction (MAR02285)
   25(R)THCA-CoA [endoplasmic reticulum] + ATP [endoplasmic reticulum] + H2O [endoplasmic reticulum] => 25(R)THCA-CoA [peroxisome] + ADP [endoplasmic reticulum] + H+ [endoplasmic reticulum] + Pi [endoplasmic reticulum]
   Evidence: PMID 12543708, 17034878 Closed in the default model.

22. MAR01665, EC 6.2.1.7
   cholate [peroxisome] => cholate [cytosol]
   Genes: SLC27A5 or SLC27A2
   Evidence: PMID 12543708

23. MAR01850
   cholate [cytosol] => cholate [endoplasmic reticulum]
   Evidence: PMID 15975683 Closed in the default model.

24. MAR08658
   ATP [cytosol] + cholate [cytosol] + H2O [cytosol] => ADP [cytosol] + cholate [extracellular] + H+ [cytosol] + Pi [cytosol]
   Genes: ABCB11 or ABCC3 Closed in the default model.

25. MAR08659
   cholate [extracellular] + HCO3- [cytosol] => cholate [cytosol] + HCO3- [extracellular]
   Genes: SLCO1A2 or SLCO1B3 or SLCO1B1 Closed in the default model.

26. MAR06060
   GSH [cytosol] + HCO3- [cytosol] + lithocholate [extracellular] <=> GSH [extracellular] + HCO3- [extracellular] + lithocholate [cytosol]
   Genes: SLCO1A2 and SLCO1B3
   Evidence: PMID 11076394, 11076396, 14579113

27. MAR06095
   bilirubin [extracellular] + GSH [cytosol] + HCO3- [cytosol] <=> bilirubin [cytosol] + GSH [extracellular] + HCO3- [extracellular]
   Genes: SLCO1A2 and SLCO1B3
   Evidence: PMID 11076394, 11076396, 14579113

28. MAR04765
   bilirubin [cytosol] <=> bilirubin [endoplasmic reticulum]
   Evidence: PMID 12883891, 12856180, 11023036, 1554704, 18021224, 4553030, 793184, 8725559, 8781017, 12739169

29. MAR05004
   bilirubin [cytosol] + Na+ [cytosol] => bilirubin [endoplasmic reticulum] + Na+ [endoplasmic reticulum]
   Genes: CP
   Evidence: PMID 11023036, 1554704, 18021224, 4553030, 8725559 Closed in the default model.

30. MAR06100
   GSH [cytosol] + HCO3- [cytosol] + reverse triiodthyronine [extracellular] <=> GSH [extracellular] + HCO3- [extracellular] + reverse triiodthyronine [cytosol]
   Genes: SLCO1A2 and SLCO1B3
   Evidence: PMID 11076394, 11076396, 14579113

31. MAR06220
   20-hydroxy-arachidonate [cytosol] + GSH [extracellular] + HCO3- [extracellular] => 20-hydroxy-arachidonate [extracellular] + GSH [cytosol] + HCO3- [cytosol]
   Genes: SLCO2A1
   Evidence: PMID 11076394, 11076396, 14579113 Closed in the default model.

32. MAR08771
   ATP [cytosol] + GSH [cytosol] + H2O [cytosol] => ADP [cytosol] + GSH [mitochondria] + H+ [cytosol] + Pi [cytosol] Closed in the default model.

33. MAR06391
   AKG [cytosol] + GSH [mitochondria] <=> AKG [mitochondria] + GSH [cytosol]
   Genes: SLC25A11
   Evidence: PMID 15845418

34. MAR08022
   AKG [cytosol] + L-2-aminoadipate [mitochondria] <=> AKG [mitochondria] + L-2-aminoadipate [cytosol]
   Genes: SLC25A21

35. MAR04237
   2-oxoadipate [cytosol] + AKG [mitochondria] => 2-oxoadipate [mitochondria] + AKG [cytosol]
   Genes: SLC25A21
   Evidence: PMID 14598172 Closed in the default model.

36. MAR06014
   AKG [cytosol] + pyruvate [extracellular] => AKG [extracellular] + pyruvate [cytosol]
   Genes: SLC16A8 or SLC16A6 or SLC16A7 or SLC16A3 or SLC16A1 or SLC16A4 or SLC16A5
   Evidence: PMID 12739169 Closed in the default model.

37. MAR04933
   AKG [extracellular] + Na+ [extracellular] => AKG [cytosol] + Na+ [cytosol]
   Genes: SLC25A19
   Evidence: PMID 11287335, 11327718

38. MAR06022
   acetate [extracellular] + AKG [cytosol] => acetate [cytosol] + AKG [extracellular]
   Genes: SLC16A8 or SLC16A6 or SLC16A7 or SLC16A3 or SLC16A1 or SLC16A4 or SLC16A5
   Evidence: PMID 12739169 Closed in the default model.

39. MAR06001
   acetate [cytosol] + acetoacetate [extracellular] => acetate [extracellular] + acetoacetate [cytosol]
   Genes: SLC16A8 or SLC16A6 or SLC16A7 or SLC16A3 or SLC16A1 or SLC16A4 or SLC16A5
   Evidence: PMID 12739169 Closed in the default model.

40. MAR04934
   acetate [extracellular] + Na+ [extracellular] => acetate [cytosol] + Na+ [cytosol]
   Evidence: PMID 12107270, 12739169, 12829793, 17245649, 18375207, 8476015, 8557697, 9786900 Closed in the default model.

41. MAR06015
   acetate [cytosol] + pyruvate [extracellular] => acetate [extracellular] + pyruvate [cytosol]
   Genes: SLC16A8 or SLC16A6 or SLC16A7 or SLC16A3 or SLC16A1 or SLC16A4 or SLC16A5
   Evidence: PMID 12739169 Closed in the default model.

42. MAR04935
   acetate [extracellular] + H+ [extracellular] => acetate [cytosol] + H+ [cytosol]
   Genes: SLC16A8 or SLC16A6 or SLC16A7 or SLC16A3 or SLC16A1 or SLC16A4 or SLC16A5
   Evidence: PMID 12107270, 12739169, 12829793, 17173541, 17245649, 18305372, 18375207, 8476015, 8557697, 9651205, 9786900 Closed in the default model.

43. MAR06031
   acetate [cytosol] + formate [extracellular] => acetate [extracellular] + formate [cytosol]
   Genes: SLC16A8 or SLC16A6 or SLC16A7 or SLC16A3 or SLC16A1 or SLC16A4 or SLC16A5
   Evidence: PMID 12739169 Closed in the default model.

44. MAR06008
   2-hydroxybutyrate [cytosol] + acetate [extracellular] => 2-hydroxybutyrate [extracellular] + acetate [cytosol]
   Genes: SLC16A8 or SLC16A6 or SLC16A7 or SLC16A3 or SLC16A1 or SLC16A4 or SLC16A5
   Evidence: PMID 12739169 Closed in the default model.

45. MAR06054
   (R)-3-hydroxybutanoate [cytosol] + 2-hydroxybutyrate [extracellular] <=> (R)-3-hydroxybutanoate [extracellular] + 2-hydroxybutyrate [cytosol]
   Genes: SLC16A8 or SLC16A6 or SLC16A7 or SLC16A3 or SLC16A1 or SLC16A4 or SLC16A5
   Evidence: PMID 12739169

46. MAR05018
   (R)-3-hydroxybutanoate [extracellular] + H+ [extracellular] => (R)-3-hydroxybutanoate [cytosol] + H+ [cytosol]
   Genes: SLC16A8 or SLC16A6 or SLC16A7 or SLC16A3 or SLC16A1 or SLC16A4 or SLC16A5
   Evidence: PMID 12739169, 18305372 Closed in the default model.

47. MAR06021
   (R)-3-hydroxybutanoate [cytosol] + pyruvate [extracellular] => (R)-3-hydroxybutanoate [extracellular] + pyruvate [cytosol]
   Genes: SLC16A8 or SLC16A6 or SLC16A7 or SLC16A3 or SLC16A1 or SLC16A4 or SLC16A5
   Evidence: PMID 12739169 Closed in the default model.

48. MAR06000
   acetoacetate [cytosol] + pyruvate [extracellular] <=> acetoacetate [extracellular] + pyruvate [cytosol]
   Genes: SLC16A8 or SLC16A6 or SLC16A7 or SLC16A3 or SLC16A1 or SLC16A4 or SLC16A5
   Evidence: PMID 12739169

49. MAR04976
   acetoacetate [extracellular] + H+ [extracellular] => acetoacetate [cytosol] + H+ [cytosol]
   Genes: SLC16A8 or SLC16A6 or SLC16A7 or SLC16A3 or SLC16A1 or SLC16A4 or SLC16A5
   Evidence: PMID 12107270, 12739169, 12829793, 17173541, 17245649, 18305372, 18375207, 8476015, 8557697, 9786900 Closed in the default model.

50. MAR06002
   acetoacetate [cytosol] + formate [extracellular] => acetoacetate [extracellular] + formate [cytosol]
   Genes: SLC16A8 or SLC16A6 or SLC16A7 or SLC16A3 or SLC16A1 or SLC16A4 or SLC16A5
   Evidence: PMID 12739169 Closed in the default model.

51. MAR06004
   acetoacetate [extracellular] + L-lactate [cytosol] => acetoacetate [cytosol] + L-lactate [extracellular]
   Genes: SLC16A8 or SLC16A6 or SLC16A7 or SLC16A3 or SLC16A1 or SLC16A4 or SLC16A5
   Evidence: PMID 12739169 Closed in the default model.

52. MAR06003
   acetoacetate [cytosol] + propanoate [extracellular] => acetoacetate [extracellular] + propanoate [cytosol]
   Genes: SLC16A8 or SLC16A6 or SLC16A7 or SLC16A3 or SLC16A1 or SLC16A4 or SLC16A5
   Evidence: PMID 12739169 Closed in the default model.

53. MAR06006
   2-hydroxybutyrate [cytosol] + acetoacetate [extracellular] => 2-hydroxybutyrate [extracellular] + acetoacetate [cytosol]
   Genes: SLC16A8 or SLC16A6 or SLC16A7 or SLC16A3 or SLC16A1 or SLC16A4 or SLC16A5
   Evidence: PMID 12739169 Closed in the default model.

54. MAR08075
   2-hydroxybutyrate [extracellular] + H+ [extracellular] => 2-hydroxybutyrate [cytosol] + H+ [cytosol]
   Genes: SLC16A7 or SLC16A3 or SLC16A1

55. MAR06007
   2-hydroxybutyrate [cytosol] + pyruvate [extracellular] => 2-hydroxybutyrate [extracellular] + pyruvate [cytosol]
   Genes: SLC16A8 or SLC16A6 or SLC16A7 or SLC16A3 or SLC16A1 or SLC16A4 or SLC16A5
   Evidence: PMID 12739169 Closed in the default model.

56. MAR06016
   formate [cytosol] + pyruvate [extracellular] <=> formate [extracellular] + pyruvate [cytosol]
   Genes: SLC16A8 or SLC16A6 or SLC16A7 or SLC16A3 or SLC16A1 or SLC16A4 or SLC16A5
   Evidence: PMID 12739169

57. MAR06009
   2-hydroxybutyrate [cytosol] + formate [extracellular] => 2-hydroxybutyrate [extracellular] + formate [cytosol]
   Genes: SLC16A8 or SLC16A6 or SLC16A7 or SLC16A3 or SLC16A1 or SLC16A4 or SLC16A5
   Evidence: PMID 12739169 Closed in the default model.

58. MAR06037
   formate [cytosol] + propanoate [extracellular] => formate [extracellular] + propanoate [cytosol]
   Genes: SLC16A8 or SLC16A6 or SLC16A7 or SLC16A3 or SLC16A1 or SLC16A4 or SLC16A5
   Evidence: PMID 12739169 Closed in the default model.

59. MAR06023
   AKG [cytosol] + formate [extracellular] => AKG [extracellular] + formate [cytosol]
   Genes: SLC16A8 or SLC16A6 or SLC16A7 or SLC16A3 or SLC16A1 or SLC16A4 or SLC16A5
   Evidence: PMID 12739169 Closed in the default model.

60. MAR05992
   AKG [extracellular] + 3 Na+ [extracellular] => AKG [cytosol] + 3 Na+ [cytosol]
   Genes: SLC13A3
   Evidence: PMID 12739168, 12915942 Closed in the default model.

61. MAR06024
   AKG [cytosol] + propanoate [extracellular] => AKG [extracellular] + propanoate [cytosol]
   Genes: SLC16A8 or SLC16A6 or SLC16A7 or SLC16A3 or SLC16A1 or SLC16A4 or SLC16A5
   Evidence: PMID 12739169 Closed in the default model.

62. MAR06029
   (R)-3-hydroxybutanoate [cytosol] + AKG [extracellular] => (R)-3-hydroxybutanoate [extracellular] + AKG [cytosol]
   Genes: SLC16A8 or SLC16A6 or SLC16A7 or SLC16A3 or SLC16A1 or SLC16A4 or SLC16A5
   Evidence: PMID 12739169 Closed in the default model.

63. MAR06025
   acetoacetate [extracellular] + AKG [cytosol] => acetoacetate [cytosol] + AKG [extracellular]
   Genes: SLC16A8 or SLC16A6 or SLC16A7 or SLC16A3 or SLC16A1 or SLC16A4 or SLC16A5
   Evidence: PMID 12739169 Closed in the default model.

64. MAR06005
   acetoacetate [cytosol] + retinoate [extracellular] => acetoacetate [extracellular] + retinoate [cytosol]
   Genes: SLC16A8 or SLC16A6 or SLC16A7 or SLC16A3 or SLC16A1 or SLC16A4 or SLC16A5
   Evidence: PMID 12739169 Closed in the default model.

65. MAR06047
   (R)-3-hydroxybutanoate [cytosol] + acetoacetate [extracellular] => (R)-3-hydroxybutanoate [extracellular] + acetoacetate [cytosol]
   Genes: SLC16A8 or SLC16A6 or SLC16A7 or SLC16A3 or SLC16A1 or SLC16A4 or SLC16A5
   Evidence: PMID 12739169 Closed in the default model.

66. MAR06046
   acetoacetate [cytosol] + butyrate [extracellular] => acetoacetate [extracellular] + butyrate [cytosol]
   Genes: SLC16A8 or SLC16A6 or SLC16A7 or SLC16A3 or SLC16A1 or SLC16A4 or SLC16A5
   Evidence: PMID 12739169 Closed in the default model.

67. MAR06019
   butyrate [cytosol] + pyruvate [extracellular] => butyrate [extracellular] + pyruvate [cytosol]
   Genes: SLC16A8 or SLC16A6 or SLC16A7 or SLC16A3 or SLC16A1 or SLC16A4 or SLC16A5
   Evidence: PMID 12739169 Closed in the default model.

68. MAR00155
   butyrate [extracellular] => butyrate [cytosol]
   Genes: SLC27A6 or FABP3 or SLC27A1 or CD36 or SLC27A3 or FABP2 or FABP1 or FABP7 or FABP5 or SLC27A4 or FABP6 or FABP4 or FABP12 or FABP9 Closed in the default model.

69. MAR06039
   butyrate [cytosol] + formate [extracellular] => butyrate [extracellular] + formate [cytosol]
   Genes: SLC16A8 or SLC16A6 or SLC16A7 or SLC16A3 or SLC16A1 or SLC16A4 or SLC16A5
   Evidence: PMID 12739169 Closed in the default model.

70. MAR06012
   2-hydroxybutyrate [cytosol] + butyrate [extracellular] => 2-hydroxybutyrate [extracellular] + butyrate [cytosol]
   Genes: SLC16A8 or SLC16A6 or SLC16A7 or SLC16A3 or SLC16A1 or SLC16A4 or SLC16A5
   Evidence: PMID 12739169 Closed in the default model.

71. MAR06043
   butyrate [cytosol] + propanoate [extracellular] <=> butyrate [extracellular] + propanoate [cytosol]
   Genes: SLC16A8 or SLC16A6 or SLC16A7 or SLC16A3 or SLC16A1 or SLC16A4 or SLC16A5
   Evidence: PMID 12739169

72. MAR06027
   AKG [cytosol] + butyrate [extracellular] => AKG [extracellular] + butyrate [cytosol]
   Genes: SLC16A8 or SLC16A6 or SLC16A7 or SLC16A3 or SLC16A1 or SLC16A4 or SLC16A5
   Evidence: PMID 12739169 Closed in the default model.

73. MAR06030
   2-hydroxybutyrate [cytosol] + AKG [extracellular] => 2-hydroxybutyrate [extracellular] + AKG [cytosol]
   Genes: SLC16A8 or SLC16A6 or SLC16A7 or SLC16A3 or SLC16A1 or SLC16A4 or SLC16A5
   Evidence: PMID 12739169 Closed in the default model.

74. MAR06026
   AKG [cytosol] + L-lactate [extracellular] => AKG [extracellular] + L-lactate [cytosol]
   Genes: SLC16A8 or SLC16A6 or SLC16A7 or SLC16A3 or SLC16A1 or SLC16A4 or SLC16A5
   Evidence: PMID 12739169 Closed in the default model.

75. Transport of Kynurenic Acid (MAR09576)
   AKG [cytosol] + 4-hydroxy-2-quinolinecarboxylic acid [extracellular] <=> 4-hydroxy-2-quinolinecarboxylic acid [cytosol] + AKG [extracellular]
   Genes: SLC22A8 or SLC22A6

76. Transport of 2-Oxoadipate by Alpha-Ketoglutarate Antiport (MAR09967), EC 3.1.1.4
   2-oxoadipate [cytosol] + AKG [extracellular] => AKG [cytosol] + 2-oxoadipate [extracellular] Closed in the default model.

77. MAR06028
   AKG [cytosol] + retinoate [extracellular] => AKG [extracellular] + retinoate [cytosol]
   Genes: SLC16A8 or SLC16A6 or SLC16A7 or SLC16A3 or SLC16A1 or SLC16A4 or SLC16A5
   Evidence: PMID 12739169 Closed in the default model.

78. Transport of Homovanillate by Oat3 (MAR11223)
   AKG [extracellular] + homovanillate [cytosol] <=> AKG [cytosol] + homovanillate [extracellular]
   Genes: SLC22A8
   Evidence: PMID 11967025, 12679720, 21865262

79. MAR09623
   AKG [cytosol] + dehydroepiandrosterone sulfate [extracellular] => AKG [extracellular] + dehydroepiandrosterone sulfate [cytosol]
   Genes: SLC22A7 or SLC22A11 Closed in the default model.

80. Transport of 3-Hydroxy-Glutarate, Extracellular, Antiport (MAR11518)
   AKG [extracellular] + 3-Hydroxy-Glutarate [cytosol] <=> AKG [cytosol] + 3-Hydroxy-Glutarate [extracellular]
   Genes: SLC22A8

81. MAR09624
   AKG [cytosol] + estrone 3-sulfate [extracellular] => AKG [extracellular] + estrone 3-sulfate [cytosol]
   Genes: SLC22A7 or SLC22A11 Closed in the default model.

82. Transport of 2-Hydroxy-Glutarate, Extracellular, Antiport (MAR11731)
   AKG [extracellular] + 2-Hydroxy-Glutarate [cytosol] => AKG [cytosol] + 2-Hydroxy-Glutarate [extracellular]
   Genes: SLC22A8 Closed in the default model.

83. MAR04851
   AKG [cytosol] + succinate [mitochondria] => AKG [mitochondria] + succinate [cytosol]
   Genes: SLC25A10
   Evidence: PMID 14598172, 17173541, 18406340, 10585886, 4424886, 4441366, 5099217, 8329439 Closed in the default model.

84. MAR04852
   AKG [cytosol] + malate [mitochondria] <=> AKG [mitochondria] + malate [cytosol]
   Genes: SLC25A11
   Evidence: PMID 14598172, 17173541, 18406340, 10585886, 4424886, 4441366, 5099217, 8329439

85. MAR06286
   AKG [mitochondria] + citrate [cytosol] + H+ [cytosol] => AKG [cytosol] + citrate [mitochondria] + H+ [mitochondria]
   Genes: SLC25A1
   Evidence: PMID 14598172

86. MAR06330
   AKG [cytosol] + Pi [mitochondria] => AKG [mitochondria] + Pi [cytosol]
   Genes: SLC25A10
   Evidence: PMID 14598172, 10585886, 4424886, 4441366, 5099217, 8329439 Closed in the default model.

87. MAR06289
   AKG [mitochondria] + H+ [cytosol] + isocitrate [cytosol] => AKG [cytosol] + H+ [mitochondria] + isocitrate [mitochondria]
   Genes: SLC25A1
   Evidence: PMID 14598172

88. MAR00713
   AKG [cytosol] + isocitrate [peroxisome] => AKG [peroxisome] + isocitrate [cytosol]
   Genes: HIF1A
   Evidence: PMID 16919238, 14598172, 18406340, 8132483, 16919238, 17173541

89. MAR04972
   citrate [cytosol] + isocitrate [mitochondria] <=> citrate [mitochondria] + isocitrate [cytosol]
   Genes: SLC25A1
   Evidence: PMID 14598172

90. MAR04964
   citrate [mitochondria] + H+ [mitochondria] + malate [cytosol] => citrate [cytosol] + H+ [cytosol] + malate [mitochondria]
   Genes: SLC25A1
   Evidence: PMID 14598172, 18406340, 8132483, 16919238, 17173541

91. MAR04971
   citrate [mitochondria] + PEP [cytosol] <=> citrate [cytosol] + PEP [mitochondria]
   Genes: SLC25A1
   Evidence: PMID 14598172

92. MAR06276
   cis-aconitate [cytosol] + citrate [mitochondria] <=> cis-aconitate [mitochondria] + citrate [cytosol]
   Genes: SLC25A1
   Evidence: PMID 14598172

93. MAR06277
   cis-aconitate [cytosol] + isocitrate [mitochondria] <=> cis-aconitate [mitochondria] + isocitrate [cytosol]
   Genes: SLC25A1
   Evidence: PMID 14598172

94. MAR06298
   cis-aconitate [mitochondria] + PEP [cytosol] <=> cis-aconitate [cytosol] + PEP [mitochondria]
   Genes: SLC25A1
   Evidence: PMID 14598172

95. MAR06293
   AKG [mitochondria] + cis-aconitate [cytosol] + H+ [cytosol] => AKG [cytosol] + cis-aconitate [mitochondria] + H+ [mitochondria]
   Genes: SLC25A1
   Evidence: PMID 14598172

96. MAR07797
   AKG [cytosol] => AKG [peroxisome] Closed in the default model.

97. Mitochondrial Carrier (Mc) Tcdb:2.A.29.7.2 (MAR02303)
   AKG [cytosol] + isocitrate [mitochondria] <=> AKG [mitochondria] + isocitrate [cytosol]
   Genes: SLC25A1
   Evidence: PMID 14598172, 16919238, 17173541, 18406340, 8132483

98. Mitochondrial Carrier (Mc) Tcdb:2.A.29.7.2 (MAR02405)
   AKG [cytosol] + citrate [mitochondria] <=> AKG [mitochondria] + citrate [cytosol]
   Genes: SLC25A1
   Evidence: PMID 14598172, 16919238, 17173541, 18406340, 8132483

99. Mitochondrial Carrier (Mc) Tcdb:2.A.29.7.2 (MAR02416)
   AKG [cytosol] + cis-aconitate [mitochondria] <=> AKG [mitochondria] + cis-aconitate [cytosol]
   Genes: SLC25A1
   Evidence: PMID 14598172, 16919238, 17173541, 18406340, 8132483

100. MAR06294
   cis-aconitate [cytosol] + H+ [cytosol] + succinate [mitochondria] => cis-aconitate [mitochondria] + H+ [mitochondria] + succinate [cytosol]
   Genes: SLC25A1
   Evidence: PMID 14598172

101. Mitochondrial Carrier (Mc) Tcdb:2.A.29.7.2 (MAR02418)
   cis-aconitate [mitochondria] + succinate [cytosol] <=> cis-aconitate [cytosol] + succinate [mitochondria]
   Genes: SLC25A1
   Evidence: PMID 14598172, 16919238, 17173541, 18406340, 8132483

102. MAR06295
   cis-aconitate [cytosol] + H+ [cytosol] + malate [mitochondria] => cis-aconitate [mitochondria] + H+ [mitochondria] + malate [cytosol]
   Genes: SLC25A1
   Evidence: PMID 14598172

103. Mitochondrial Carrier (Mc) Tcdb:2.A.29.7.2 (MAR02420)
   cis-aconitate [mitochondria] + malate [cytosol] <=> cis-aconitate [cytosol] + malate [mitochondria]
   Genes: SLC25A1
   Evidence: PMID 14598172, 16919238, 17173541, 18406340, 8132483

104. MAR06296
   cis-aconitate [cytosol] + H+ [cytosol] + oxalate [mitochondria] => cis-aconitate [mitochondria] + H+ [mitochondria] + oxalate [cytosol]
   Genes: SLC25A1
   Evidence: PMID 14598172

105. Mitochondrial Carrier (Mc) Tcdb:2.A.29.7.2 (MAR02422)
   cis-aconitate [mitochondria] + oxalate [cytosol] <=> cis-aconitate [cytosol] + oxalate [mitochondria]
   Genes: SLC25A1
   Evidence: PMID 14598172, 16919238, 17173541, 18406340, 8132483

106. Transport of Cis-Aconitate, Extracellular (MAR09928)
   cis-aconitate [cytosol] + 3 Na+ [cytosol] => 3 Na+ [extracellular] + cis-aconitate [extracellular] Closed in the default model.

107. MAR06288
   citrate [cytosol] + H+ [cytosol] + oxalate [mitochondria] => citrate [mitochondria] + H+ [mitochondria] + oxalate [cytosol]
   Genes: SLC25A1
   Evidence: PMID 14598172

108. MAR04957
   citrate [mitochondria] => citrate [cytosol] Closed in the default model.

109. MAR06287
   citrate [cytosol] + H+ [cytosol] + succinate [mitochondria] => citrate [mitochondria] + H+ [mitochondria] + succinate [cytosol]
   Genes: SLC25A1
   Evidence: PMID 14598172

110. Citrate Transport, Mitochondrial (MAR00125), EC 4.2.1.56
   citrate [cytosol] + malate [mitochondria] <=> citrate [mitochondria] + malate [cytosol]
   Genes: SLC25A1
   Evidence: PMID 14598172

111. Mitochondrial Carrier (Mc) Tcdb:2.A.29.7.2 (MAR02220)
   citrate [cytosol] + succinate [mitochondria] <=> citrate [mitochondria] + succinate [cytosol]
   Genes: SLC25A1
   Evidence: PMID 14598172, 16919238, 17173541, 18406340, 8132483

112. Mitochondrial Carrier (Mc) Tcdb:2.A.29.7.2 (MAR02406)
   citrate [mitochondria] + oxalate [cytosol] <=> citrate [cytosol] + oxalate [mitochondria]
   Genes: SLC25A1
   Evidence: PMID 14598172, 16919238, 17173541, 18406340, 8132483

113. MAR06292
   H+ [cytosol] + isocitrate [cytosol] + oxalate [mitochondria] => H+ [mitochondria] + isocitrate [mitochondria] + oxalate [cytosol]
   Genes: SLC25A1
   Evidence: PMID 14598172

114. MAR06297
   isocitrate [mitochondria] + PEP [cytosol] <=> isocitrate [cytosol] + PEP [mitochondria]
   Genes: SLC25A1
   Evidence: PMID 14598172

115. MAR06290
   H+ [cytosol] + isocitrate [cytosol] + succinate [mitochondria] => H+ [mitochondria] + isocitrate [mitochondria] + succinate [cytosol]
   Genes: SLC25A1
   Evidence: PMID 14598172

116. Mitochondrial Carrier (Mc) Tcdb:2.A.29.7.2 (MAR02216)
   isocitrate [mitochondria] + malate [cytosol] <=> isocitrate [cytosol] + malate [mitochondria]
   Genes: SLC25A1
   Evidence: PMID 14598172, 16919238, 17173541, 18406340, 8132483

117. MAR06291
   H+ [cytosol] + isocitrate [cytosol] + malate [mitochondria] => H+ [mitochondria] + isocitrate [mitochondria] + malate [cytosol]
   Genes: SLC25A1
   Evidence: PMID 14598172

118. Mitochondrial Carrier (Mc) Tcdb:2.A.29.7.2 (MAR02413)
   isocitrate [mitochondria] + succinate [cytosol] <=> isocitrate [cytosol] + succinate [mitochondria]
   Genes: SLC25A1
   Evidence: PMID 14598172, 16919238, 17173541, 18406340, 8132483

119. MAR06986
   isocitrate [cytosol] <=> isocitrate [peroxisome]

120. Mitochondrial Carrier (Mc) Tcdb:2.A.29.7.2 (MAR02414)
   isocitrate [mitochondria] + oxalate [cytosol] <=> isocitrate [cytosol] + oxalate [mitochondria]
   Genes: SLC25A1
   Evidence: PMID 14598172, 16919238, 17173541, 18406340, 8132483

121. Transport of Isocitrate (MAR09831)
   isocitrate [extracellular] <=> isocitrate [cytosol]

122. MAR04854
   fumarate [cytosol] + succinate [mitochondria] => fumarate [mitochondria] + succinate [cytosol]
   Genes: SLC25A10
   Evidence: PMID 14598172, 17173541, 18406340, 10585886, 4424886, 4441366, 5099217, 8329439 Closed in the default model.

123. MAR04855
   fumarate [cytosol] + malate [mitochondria] <=> fumarate [mitochondria] + malate [cytosol]
   Genes: SLC25A11
   Evidence: PMID 14598172, 17173541, 18406340, 10585886, 4424886, 4441366, 5099217, 8329439

124. MAR04865
   malate [cytosol] + Pi [mitochondria] => malate [mitochondria] + Pi [cytosol]
   Genes: SLC25A10
   Evidence: PMID 14598172, 10585886, 4424886, 4441366, 5099217, 8329439 Closed in the default model.

125. MAR03949
   malate [mitochondria] + OAA [cytosol] => malate [cytosol] + OAA [mitochondria] Closed in the default model.

126. MAR04867
   malate [cytosol] + sulfate [mitochondria] => malate [mitochondria] + sulfate [cytosol]
   Genes: SLC25A10
   Evidence: PMID 14598172, 10585886, 4424886, 4441366, 5099217, 8329439 Closed in the default model.

127. MAR04868
   malate [cytosol] + sulfite [mitochondria] <=> malate [mitochondria] + sulfite [cytosol]
   Genes: SLC25A10
   Evidence: PMID 14598172, 10585886, 4424886, 4441366, 5099217, 8329439

128. MAR03951
   Na+ [cytosol] + sulfite [cytosol] <=> Na+ [extracellular] + sulfite [extracellular]

129. Transport of Methylmalonate, Antiport with Sulphite (MAR10363)
   methylmalonate [cytosol] + sulfite [extracellular] => sulfite [cytosol] + methylmalonate [extracellular]
   Evidence: PMID 18213522 Closed in the default model.

130. Transport of Methylmalonate, Antiport with Thio-Sulphate (MAR10365)
   methylmalonate [cytosol] + thiosulfate [extracellular] <=> thiosulfate [cytosol] + methylmalonate [extracellular]
   Evidence: PMID 18213522

131. Transport of Methylmalonate, Antiport with Phsophate (MAR10366)
   methylmalonate [cytosol] + Pi [extracellular] <=> Pi [cytosol] + methylmalonate [extracellular]
   Evidence: PMID 18213522

132. MAR04184, EC 1.8.2.1
   2 ferricytochrome C [mitochondria] + H2O [cytosol] + sulfite [cytosol] => 2 ferrocytochrome C [mitochondria] + 2 H+ [cytosol] + sulfate [cytosol]
   Genes: SUOX
   Evidence: PMID 17459792 Closed in the default model.

133. MAR01913
   2 ATP [cytosol] + 2 H2O [cytosol] + sulfate [cytosol] => 2 ADP [cytosol] + 2 H+ [cytosol] + 2 Pi [cytosol] + sulfate [extracellular]
   Evidence: PMID 15297262 Closed in the default model.

134. MAR01914
   HCO3- [cytosol] + sulfate [extracellular] => HCO3- [extracellular] + sulfate [cytosol]
   Genes: SLC26A3 or SLC26A8 or SLC26A1 or SLC26A7 or SLC26A2 or SLC26A9 or SLC26A11
   Evidence: PMID 12759755 Closed in the default model.

135. MAR06071
   glutathionyl-leukotriene C4 [cytosol] + HCO3- [cytosol] + taurolithocholate [extracellular] <=> glutathionyl-leukotriene C4 [extracellular] + HCO3- [extracellular] + taurolithocholate [cytosol]
   Genes: SLCO1A2 and SLCO1B3
   Evidence: PMID 11076394, 11076396, 14579113

136. MAR06083
   glutathionyl-leukotriene C4 [cytosol] + glycoursodeoxycholate [extracellular] + HCO3- [cytosol] <=> glutathionyl-leukotriene C4 [extracellular] + glycoursodeoxycholate [cytosol] + HCO3- [extracellular]
   Genes: SLCO1A2 and SLCO1B3
   Evidence: PMID 11076394, 11076396, 14579113

137. MAR06086
   glutathionyl-leukotriene C4 [cytosol] + HCO3- [cytosol] + sulfoglycolithocholate [extracellular] <=> glutathionyl-leukotriene C4 [extracellular] + HCO3- [extracellular] + sulfoglycolithocholate [cytosol]
   Genes: SLCO1A2 and SLCO1B3
   Evidence: PMID 11076394, 11076396, 14579113

138. MAR06126
   glutathionyl-leukotriene C4 [cytosol] + HCO3- [cytosol] + leukotriene C4 [extracellular] <=> glutathionyl-leukotriene C4 [extracellular] + HCO3- [extracellular] + leukotriene C4 [cytosol]
   Genes: SLCO1B1
   Evidence: PMID 14579113, 11076396

139. MAR06130
   estrone 3-sulfate [extracellular] + glutathionyl-leukotriene C4 [cytosol] + HCO3- [cytosol] <=> estrone 3-sulfate [cytosol] + glutathionyl-leukotriene C4 [extracellular] + HCO3- [extracellular]
   Genes: SLCO1B1
   Evidence: PMID 14579113, 11076396

140. MAR07944
   estrone 3-sulfate [cytosol] => estrone 3-sulfate [endoplasmic reticulum] Closed in the default model.

141. Estrone-Sulphate Transport by ABCa11 (MAR09880)
   ATP [cytosol] + estrone 3-sulfate [cytosol] + H2O [cytosol] => ADP [cytosol] + estrone 3-sulfate [extracellular] + H+ [cytosol] + Pi [cytosol]
   Genes: ABCC11 Closed in the default model.

142. MAR06129
   estrone 3-sulfate [extracellular] + HCO3- [cytosol] => estrone 3-sulfate [cytosol] + HCO3- [extracellular]
   Genes: SLCO1A2 or SLCO4A1 or SLCO1B3 or SLCO1B1 or SLCO2B1 or SLCO1C1 or SLCO3A1 Closed in the default model.

143. MAR06133
   dehydroepiandrosterone sulfate [extracellular] + glutathionyl-leukotriene C4 [cytosol] + HCO3- [cytosol] <=> dehydroepiandrosterone sulfate [cytosol] + glutathionyl-leukotriene C4 [extracellular] + HCO3- [extracellular]
   Genes: SLCO1B1
   Evidence: PMID 14579113, 11076396

144. MAR07951
   dehydroepiandrosterone sulfate [cytosol] => dehydroepiandrosterone sulfate [endoplasmic reticulum] Closed in the default model.

145. Dhea Transport by ABCa11 (MAR09877)
   ATP [cytosol] + dehydroepiandrosterone sulfate [cytosol] + H2O [cytosol] => ADP [cytosol] + dehydroepiandrosterone sulfate [extracellular] + H+ [cytosol] + Pi [cytosol]
   Genes: ABCC11 Closed in the default model.

146. MAR06134
   dehydroepiandrosterone sulfate [extracellular] + HCO3- [cytosol] + S-glutathionyl-2-4-dinitrobenzene [cytosol] => dehydroepiandrosterone sulfate [cytosol] + HCO3- [extracellular] + S-glutathionyl-2-4-dinitrobenzene [extracellular]
   Genes: SLCO1B1
   Evidence: PMID 14579113, 11076396 Closed in the default model.

147. MAR06142
   20-hydroxy-arachidonate [cytosol] + glutathionyl-leukotriene C4 [extracellular] + HCO3- [extracellular] => 20-hydroxy-arachidonate [extracellular] + glutathionyl-leukotriene C4 [cytosol] + HCO3- [cytosol]
   Genes: SLCO1B1
   Evidence: PMID 14579113, 11076396 Closed in the default model.

148. MAR01898
   glutathionyl-leukotriene C4 [cytosol] + HCO3- [cytosol] + noradrenaline [extracellular] => glutathionyl-leukotriene C4 [extracellular] + HCO3- [extracellular] + noradrenaline [cytosol]
   Genes: SLC7A9 or SLCO1A2 or SLCO1B3
   Evidence: PMID 14579113 Closed in the default model.

149. MAR06151
   glutathionyl-leukotriene C4 [cytosol] + HCO3- [cytosol] + leukotriene B4 [extracellular] <=> glutathionyl-leukotriene C4 [extracellular] + HCO3- [extracellular] + leukotriene B4 [cytosol]
   Genes: SLCO1B1
   Evidence: PMID 14579113, 11076396

150. MAR06143
   20-hydroxy-arachidonate [cytosol] + HCO3- [extracellular] + S-glutathionyl-2-4-dinitrobenzene [extracellular] => 20-hydroxy-arachidonate [extracellular] + HCO3- [cytosol] + S-glutathionyl-2-4-dinitrobenzene [cytosol]
   Genes: SLCO1B1
   Evidence: PMID 14579113, 11076396 Closed in the default model.

151. MAR01878
   HCO3- [cytosol] + taurocholate [extracellular] => HCO3- [extracellular] + taurocholate [cytosol]
   Genes: SLCO1A2 or SLCO4A1 or SLCO1B3 or SLCO1B1 Closed in the default model.

152. MAR06144
   20-hydroxy-arachidonate [cytosol] + HCO3- [extracellular] + S-glutathionyl-ethacrynic acid [extracellular] => 20-hydroxy-arachidonate [extracellular] + HCO3- [cytosol] + S-glutathionyl-ethacrynic acid [cytosol]
   Genes: SLCO1B1
   Evidence: PMID 14579113, 11076396 Closed in the default model.

153. MAR01899
   HCO3- [cytosol] + noradrenaline [extracellular] + S-glutathionyl-2-4-dinitrobenzene [cytosol] => HCO3- [extracellular] + noradrenaline [cytosol] + S-glutathionyl-2-4-dinitrobenzene [extracellular]
   Genes: SLC7A9 or SLCO1A2 or SLCO1B3
   Evidence: PMID 14579113 Closed in the default model.

154. Bicarbonate Transport (HCl/ (Hcl/NaHCO3 Exchange) (MAR01525)
   chloride [cytosol] + H+ [cytosol] + HCO3- [extracellular] + Na+ [extracellular] <=> chloride [extracellular] + H+ [extracellular] + HCO3- [cytosol] + Na+ [cytosol]
   Genes: SLC4A8 or SLC4A10
   Evidence: PMID 14722772

155. MAR04956
   2 chloride [extracellular] + K+ [extracellular] + Na+ [extracellular] => 2 chloride [cytosol] + K+ [cytosol] + Na+ [cytosol]
   Genes: SLC12A2 or SLC12A1
   Evidence: PMID 12739168, 8640224

156. MAR05990
   chloride [cytosol] + K+ [cytosol] => chloride [extracellular] + K+ [extracellular]
   Genes: SLC12A7 or SLC12A4 or SLC12A5 or SLC12A6
   Evidence: PMID 12739168, 8663127

157. MAR05454
   chloride [extracellular] + 2 Na+ [extracellular] + taurine [extracellular] => chloride [cytosol] + 2 Na+ [cytosol] + taurine [cytosol]
   Genes: SLC6A6
   Evidence: PMID 12719981

158. Betaine Transport by Bgt (MAR09873)
   betaine [extracellular] + chloride [extracellular] + Na+ [extracellular] <=> betaine [cytosol] + chloride [cytosol] + Na+ [cytosol]
   Genes: SLC6A12

159. MAR08890
   betaine [cytosol] => betaine [mitochondria] Closed in the default model.

160. 2-Methylbutyrylglycine Transport, Extracellular (MAR11450)
   chloride [cytosol] + 3 Na+ [cytosol] + 2-methylbutyrylglycine [cytosol] => chloride [extracellular] + 3 Na+ [extracellular] + 2-methylbutyrylglycine [extracellular]
   Genes: SLC6A5
   Evidence: PMID 16899062, 2345678, 15817498, 12719981 Closed in the default model.

161. MAR05455
   chloride [extracellular] + glycine [extracellular] + 2 Na+ [extracellular] => chloride [cytosol] + glycine [cytosol] + 2 Na+ [cytosol]
   Genes: SLC6A9 or SLC6A14
   Evidence: PMID 12719981 Closed in the default model.

162. 3-Methyl-Crotonyl-Glycine Transport, Extracellular (MAR11453)
   chloride [cytosol] + 3 Na+ [cytosol] + 3-methylcrotonoylglycine [cytosol] => chloride [extracellular] + 3 Na+ [extracellular] + 3-methylcrotonoylglycine [extracellular]
   Genes: SLC6A5
   Evidence: PMID 20649585, 12719981 Closed in the default model.

163. MAR05457
   chloride [extracellular] + glycine [extracellular] + 3 Na+ [extracellular] => chloride [cytosol] + glycine [cytosol] + 3 Na+ [cytosol]
   Genes: SLC6A5 Closed in the default model.

164. Isovalerylglycine Transport, Extracellular (MAR11456)
   chloride [cytosol] + 3 Na+ [cytosol] + isovalerylglycine [cytosol] <=> chloride [extracellular] + 3 Na+ [extracellular] + isovalerylglycine [extracellular]
   Genes: SLC6A5
   Evidence: PMID 20649585, 12719981

165. MAR06058
   chloride [extracellular] => chloride [cytosol]
   Genes: SLC26A7 or SLC26A9
   Evidence: PMID 12811560 Closed in the default model.

166. CLCFTRtm (MAR13077)
   chloride [cytosol] => chloride [mitochondria] Closed in the default model.

167. Chloride Hydroxide Mitochondrial Transport (MAR13027)
   hydroxide [cytosol] + chloride [mitochondria] => chloride [cytosol] + hydroxide [mitochondria] Closed in the default model.

168. MAR08747
   2 hydroxide [mitochondria] + thiamin-PP [cytosol] => 2 hydroxide [cytosol] + thiamin-PP [mitochondria] Closed in the default model.

169. MAR06533
   2 chloride [extracellular] + hydroxide [cytosol] => 2 chloride [cytosol] + hydroxide [extracellular]
   Genes: SLC26A6 Closed in the default model.

170. MAR07682
   5-formyl-THF [cytosol] + hydroxide [extracellular] <=> 5-formyl-THF [extracellular] + hydroxide [cytosol]
   Genes: SLC19A1
   Evidence: PMID 9602167

171. 5-Formyltetrahydrofolate Transport via Anion Exchange (MAR00050)
   5-formyl-THF [extracellular] + H2O [cytosol] => 5-formyl-THF [cytosol] + H2O [extracellular]
   Genes: SLC19A1
   Evidence: PMID 11375437, 14770311 Closed in the default model.